KBase model GCF_000007565.2: Lipopolysaccharide biosynthesis
Organism: Pseudomonas putida KT2440
18 reactions and 13 genes.
The model file names no subsystems; reactions are grouped by the subsystem or pathway that their identifiers have in BiGG, VMH, KEGG or MetaCyc, so a group may be only a fragment of its pathway.

reaction | equation | compartment | EC | gene rule | PMID
phosphoenolpyruvate:D-arabinose-5-phosphate C-(1-carboxyvinyl)transferase (phosphate-hydrolysing, 2-carboxy-2-oxoethyl-forming) | H2O + Phosphoenolpyruvate + D-Arabinose5-phosphate → Phosphate + 3-Deoxy-D-manno-octulosonate8-phosphate | cytosol | 2.5.1.55, 4.1.2.16 | PP_1611 and PP_1807 | -
3-Deoxy-D-manno-octulosonate-8-phosphate 8-phosphohydrolase | H2O + 3-Deoxy-D-manno-octulosonate8-phosphate → Phosphate + KDO | cytosol | 3.1.3.45 | PP_0956 | -
CTP:3-deoxy-D-manno-octulosonate cytidylyltransferase | CTP + KDO → PPi + H+ + CMP-KDO | cytosol | 2.7.7.38 | PP_1902 | -
CMP-3-deoxy-D-manno-oct-2-ulosonate:(KDO)-lipid IVA 3-deoxy-D-manno-oct-2-ulosonate transferase | CMP-KDO + KDO-lipid IV(A) → CMP + H+ + kdo2-lipid iva | cytosol | 2.4.99.13 | - | -
Endotoxin Synthesis (lauroyl transferase) | kdo2-lipid iva + Dodecanoyl-ACP → Lauroyl-KDO2-lipid IV(A) + ACP | cytosol | 2.3.1.-, 2.3.1.241 | PP_1735 and PP_0063 | -
Endotoxin Synthesis (myristoyl transferase) | Lauroyl-KDO2-lipid IV(A) + Myristoyl-ACP → kdo2-lipid a + ACP | cytosol | 2.3.1.- | - | -
CMP-3-deoxy-D-manno-oct-2-ulosonate:lipid IVA 3-deoxy-D-manno-oct-2-ulosonate transferase | CMP-KDO + Lipid IV(A) → CMP + H+ + KDO-lipid IV(A) | cytosol | 2.4.99.12 | - | -
(R)-3-Hydroxytetradecanoly-[acyl-carrier-protein]:UDP-N-acetyl-glucosamine 3-O-(3-hydroxytetradecanoyl)transferase | UDP-N-acetylglucosamine + H+ + HMA → UDP-3-O-(beta-hydroxymyristoyl)-N-acetylglucosamine + ACP | cytosol | 2.3.1.129 | PP_1603 | -
UDP-3-O-[(3R)-3-hydroxymyristoyl]-N-acetylglucosamine amidohydrolase | H2O + UDP-3-O-(beta-hydroxymyristoyl)-N-acetylglucosamine ⇌ Acetate + UDP-3-O-(beta-hydroxymyristoyl)-D-glucosamine | cytosol | 3.5.1.108 | PP_1343 | -
(3R)-3-hydroxymyristoyl-[acyl-carrier protein]:UDP-3-O-[(3R)-3-hydroxymyristoyl]-alpha-D-glucosamine N-acetyltransferase | UDP-3-O-(beta-hydroxymyristoyl)-D-glucosamine + HMA → UDP-2,3-bis(3-hydroxytetradecanoyl)glucosamine + ACP | cytosol | 2.3.1.191 | PP_1601 | -
UDP-2,3-bis(3-hydroxytetradecanoyl)glucosamine:2,3-bis-(3-hydroxytetradecanoyl)-alpha-D-glucosaminyl-1-phosphate 2,3-bis(3-hydroxytetradecanoyl)-glucosaminyltransferase | UDP-2,3-bis(3-hydroxytetradecanoyl)glucosamine + Lipid X ⇌ UDP + Lipid A disaccharide | cytosol | 2.4.1.182 | PP_1604 | -
ATP:2,3,2',3'-tetrakis(3-hydroxytetradecanoyl)-D-glucosaminyl-beta-D-1,6-glucosaminyl-alpha-phosphate 4-O'-phosphotransferase | ATP + Lipid A disaccharide ⇌ ADP + H+ + Lipid IV(A) | cytosol | 2.7.1.130 | PP_1900 | -
UDP-2,3-bis[(3R)-3-hydroxymyristoyl]-alpha-D-glucosamine 2,3-bis[(3R)-3-hydroxymyristoyl]-beta-D-glucosaminyl 1-phosphate phosphohydrolase | H2O + UDP-2,3-bis(3-hydroxytetradecanoyl)glucosamine → 2 H+ + UMP + Lipid X | cytosol | 3.6.1.54 | PP_2902 | -
D-glycero-beta-D-manno-heptose-7-phosphate aldose-ketose-isomerase | Sedoheptulose7-phosphate → D-Glycero-D-manno-heptose7-phosphate | cytosol | 5.3.1.28 | - | -
ATP:D-glycero-beta-D-manno-heptose 7-phosphate 1-phosphotransferase | ATP + D-Glycero-D-manno-heptose7-phosphate → ADP + H+ + D-Glycero-D-manno-heptose1-7-bisphosphate | cytosol | 2.7.1.167 | - | -
D-glycero-beta-D-manno-heptose 1,7-bisphosphate 7-phosphohydrolase | H2O + D-Glycero-D-manno-heptose1-7-bisphosphate → Phosphate + D-Glycero-D-manno-heptose1-phosphate | cytosol | 3.1.3.82 | PP_0059 | -
ATP:D-glycero-beta-D-manno-heptose 1-phosphate adenylyltransferase | ATP + D-Glycero-D-manno-heptose1-phosphate → PPi + ADP-D-glycero-D-manno-heptose | cytosol | 2.7.7.70 | - | -
ADP-D-glycero-D-manno-heptose 6-epimerase | ADP-D-glycero-D-manno-heptose → ADP-L-glycero-D-manno-heptose | cytosol | 5.1.3.20 | - | -